One subsystem of AGORA2 Enterobacter nov ERR2221289, a genome-scale metabolic model of Enterobacter nov ERR2221289, version 2.01: 18 reactions and 8 genes.

- L-alanyl-L-aspartate + H2O ⇌ L-alanine + L-aspartate in the cytosol. Hydrolysis of L-alanyl-L-aspartate (EC 3.4.11.23), encoded by (ERR2221289.contigs.RAST.CDS.5955 or ERR2221289.contigs.RAST.CDS.3788) or (ERR2221289.contigs.RAST.CDS.6009 or ERR2221289.contigs.RAST.CDS.5078) or ERR2221289.contigs.RAST.CDS.412 or ERR2221289.contigs.RAST.CDS.5448 or ERR2221289.contigs.RAST.CDS.372 or ERR2221289.contigs.RAST.CDS.4444 or ERR2221289.contigs.RAST.CDS.372. MetaNetX MNXR63966.
- L-alanyl-L-glutamine + H2O ⇌ L-alanine + L-glutamine in the cytosol. Hydrolysis of L-alanyl-L-glutamine (EC 3.4.11.23), encoded by (ERR2221289.contigs.RAST.CDS.5955 or ERR2221289.contigs.RAST.CDS.3788) or (ERR2221289.contigs.RAST.CDS.6009 or ERR2221289.contigs.RAST.CDS.5078) or ERR2221289.contigs.RAST.CDS.412 or ERR2221289.contigs.RAST.CDS.5448 or ERR2221289.contigs.RAST.CDS.372 or ERR2221289.contigs.RAST.CDS.4444 or ERR2221289.contigs.RAST.CDS.372. MetaNetX MNXR63967.
- L-alanyl-L-glutamate + H2O ⇌ L-alanine + L-glutamate in the cytosol. Hydrolysis of L-alanyl-L-glutamate (EC 3.4.11.23), encoded by (ERR2221289.contigs.RAST.CDS.3788 or ERR2221289.contigs.RAST.CDS.5955) or (ERR2221289.contigs.RAST.CDS.5078 or ERR2221289.contigs.RAST.CDS.6009) or ERR2221289.contigs.RAST.CDS.412 or ERR2221289.contigs.RAST.CDS.5448 or ERR2221289.contigs.RAST.CDS.372 or ERR2221289.contigs.RAST.CDS.4444 or ERR2221289.contigs.RAST.CDS.372. MetaNetX MNXR46338.
- L-alanylglycine + H2O ⇌ L-alanine + Glycine in the cytosol. Hydrolysis of L-alanylglycine (EC 3.4.11.23), encoded by (ERR2221289.contigs.RAST.CDS.5955 or ERR2221289.contigs.RAST.CDS.3788) or (ERR2221289.contigs.RAST.CDS.6009 or ERR2221289.contigs.RAST.CDS.5078) or ERR2221289.contigs.RAST.CDS.412 or ERR2221289.contigs.RAST.CDS.5448 or ERR2221289.contigs.RAST.CDS.372 or ERR2221289.contigs.RAST.CDS.4444 or ERR2221289.contigs.RAST.CDS.372. MetaNetX MNXR63968.
- L-alanyl-L-histidine + H2O ⇌ L-alanine + L-histidine in the cytosol. Hydrolysis of L-alanyl-L-histidine (EC 3.4.11.23), encoded by (ERR2221289.contigs.RAST.CDS.3788 or ERR2221289.contigs.RAST.CDS.5955) or (ERR2221289.contigs.RAST.CDS.5078 or ERR2221289.contigs.RAST.CDS.6009) or ERR2221289.contigs.RAST.CDS.412 or ERR2221289.contigs.RAST.CDS.5448 or ERR2221289.contigs.RAST.CDS.372 or ERR2221289.contigs.RAST.CDS.4444 or ERR2221289.contigs.RAST.CDS.372. MetaNetX MNXR63969.
- L-alanyl-L-leucine + H2O ⇌ L-alanine + L-leucine in the cytosol. Hydrolysis of L-alanyl-L-leucine (EC 3.4.11.23), encoded by (ERR2221289.contigs.RAST.CDS.5955 or ERR2221289.contigs.RAST.CDS.3788) or (ERR2221289.contigs.RAST.CDS.5078 or ERR2221289.contigs.RAST.CDS.6009) or ERR2221289.contigs.RAST.CDS.412 or ERR2221289.contigs.RAST.CDS.5448 or ERR2221289.contigs.RAST.CDS.372 or ERR2221289.contigs.RAST.CDS.4444 or ERR2221289.contigs.RAST.CDS.372. MetaNetX MNXR14387.
- L-alanyl-L-threonine + H2O ⇌ L-alanine + L-threonine in the cytosol. Hydrolysis of L-alanyl-L-threonine (EC 3.4.11.23), encoded by (ERR2221289.contigs.RAST.CDS.3788 or ERR2221289.contigs.RAST.CDS.5955) or (ERR2221289.contigs.RAST.CDS.6009 or ERR2221289.contigs.RAST.CDS.5078) or ERR2221289.contigs.RAST.CDS.412 or ERR2221289.contigs.RAST.CDS.5448 or ERR2221289.contigs.RAST.CDS.372 or ERR2221289.contigs.RAST.CDS.4444 or ERR2221289.contigs.RAST.CDS.372. MetaNetX MNXR80879.
- H2O + L-methionyl-L-alanine ⇌ L-alanine + L-methionine in the cytosol. Hydrolysis of L-methionyl-L-alanine (EC 3.4.11.23), encoded by (ERR2221289.contigs.RAST.CDS.5955 or ERR2221289.contigs.RAST.CDS.3788) or (ERR2221289.contigs.RAST.CDS.5078 or ERR2221289.contigs.RAST.CDS.6009) or ERR2221289.contigs.RAST.CDS.412 or ERR2221289.contigs.RAST.CDS.5448 or ERR2221289.contigs.RAST.CDS.372 or ERR2221289.contigs.RAST.CDS.4444 or ERR2221289.contigs.RAST.CDS.372. MetaNetX MNXR80876.
- Glycyl-L-methionine + H2O ⇌ Glycine + L-methionine in the cytosol. Hydrolysis of Glycyl-L-methionine (EC 3.4.11.23), encoded by (ERR2221289.contigs.RAST.CDS.3788 or ERR2221289.contigs.RAST.CDS.5955) or (ERR2221289.contigs.RAST.CDS.6009 or ERR2221289.contigs.RAST.CDS.5078) or ERR2221289.contigs.RAST.CDS.412 or ERR2221289.contigs.RAST.CDS.5448 or ERR2221289.contigs.RAST.CDS.372 or ERR2221289.contigs.RAST.CDS.4444 or ERR2221289.contigs.RAST.CDS.372. MetaNetX MNXR63965.
- Glycyl-L-asparagine + H2O ⇌ L-asparagine + Glycine in the cytosol. Hydrolysis of Glycyl-L-asparagine (EC 3.4.11.23), encoded by (ERR2221289.contigs.RAST.CDS.5955 or ERR2221289.contigs.RAST.CDS.3788) or (ERR2221289.contigs.RAST.CDS.6009 or ERR2221289.contigs.RAST.CDS.5078) or ERR2221289.contigs.RAST.CDS.412 or ERR2221289.contigs.RAST.CDS.5448 or ERR2221289.contigs.RAST.CDS.372 or ERR2221289.contigs.RAST.CDS.4444 or ERR2221289.contigs.RAST.CDS.372. MetaNetX MNXR63971.
- Glycyl-L-aspartate + H2O ⇌ L-aspartate + Glycine in the cytosol. Hydrolysis of Glycyl-L-aspartate (EC 3.4.11.23), encoded by (ERR2221289.contigs.RAST.CDS.3788 or ERR2221289.contigs.RAST.CDS.5955) or (ERR2221289.contigs.RAST.CDS.6009 or ERR2221289.contigs.RAST.CDS.5078) or ERR2221289.contigs.RAST.CDS.412 or ERR2221289.contigs.RAST.CDS.5448 or ERR2221289.contigs.RAST.CDS.372 or ERR2221289.contigs.RAST.CDS.4444 or ERR2221289.contigs.RAST.CDS.372. MetaNetX MNXR63975.
- Glycyl-L-glutamine + H2O ⇌ L-glutamine + Glycine in the cytosol. Hydrolysis of Glycyl-L-glutamine (EC 3.4.11.23), encoded by (ERR2221289.contigs.RAST.CDS.3788 or ERR2221289.contigs.RAST.CDS.5955) or (ERR2221289.contigs.RAST.CDS.5078 or ERR2221289.contigs.RAST.CDS.6009) or ERR2221289.contigs.RAST.CDS.412 or ERR2221289.contigs.RAST.CDS.5448 or ERR2221289.contigs.RAST.CDS.372 or ERR2221289.contigs.RAST.CDS.4444 or ERR2221289.contigs.RAST.CDS.372. MetaNetX MNXR63972.
- Glycyl-L-glutamate + H2O ⇌ L-glutamate + Glycine in the cytosol. Hydrolysis of Glycyl-L-glutamate (EC 3.4.11.23), encoded by (ERR2221289.contigs.RAST.CDS.3788 or ERR2221289.contigs.RAST.CDS.5955) or (ERR2221289.contigs.RAST.CDS.5078 or ERR2221289.contigs.RAST.CDS.6009) or ERR2221289.contigs.RAST.CDS.412 or ERR2221289.contigs.RAST.CDS.5448 or ERR2221289.contigs.RAST.CDS.372 or ERR2221289.contigs.RAST.CDS.4444 or ERR2221289.contigs.RAST.CDS.372. MetaNetX MNXR63973.
- Glycylleucine + H2O ⇌ Glycine + L-leucine in the cytosol. Hydrolysis of Glycylleucine (EC 3.4.11.2), encoded by (ERR2221289.contigs.RAST.CDS.5955 or ERR2221289.contigs.RAST.CDS.3788) or (ERR2221289.contigs.RAST.CDS.5078 or ERR2221289.contigs.RAST.CDS.6009) or ERR2221289.contigs.RAST.CDS.412 or ERR2221289.contigs.RAST.CDS.5448 or ERR2221289.contigs.RAST.CDS.372 or ERR2221289.contigs.RAST.CDS.4444 or ERR2221289.contigs.RAST.CDS.372. MetaNetX MNXR100349.
- Glycylphenylalanine + H2O ⇌ Glycine + L-phenylalanine in the cytosol. Hydrolysis of Glycylphenylalanine (EC 3.4.11.2), encoded by (ERR2221289.contigs.RAST.CDS.3788 or ERR2221289.contigs.RAST.CDS.5955) or (ERR2221289.contigs.RAST.CDS.6009 or ERR2221289.contigs.RAST.CDS.5078) or ERR2221289.contigs.RAST.CDS.412 or ERR2221289.contigs.RAST.CDS.5448 or ERR2221289.contigs.RAST.CDS.372 or ERR2221289.contigs.RAST.CDS.4444 or ERR2221289.contigs.RAST.CDS.372. MetaNetX MNXR100357.
- Glycylproline + H2O ⇌ Glycine + L-proline in the cytosol. Hydrolysis of Prolylglycine (EC 3.4.13.18), encoded by (ERR2221289.contigs.RAST.CDS.5955 or ERR2221289.contigs.RAST.CDS.3788) or (ERR2221289.contigs.RAST.CDS.5078 or ERR2221289.contigs.RAST.CDS.6009) or ERR2221289.contigs.RAST.CDS.412 or ERR2221289.contigs.RAST.CDS.5448 or ERR2221289.contigs.RAST.CDS.372 or ERR2221289.contigs.RAST.CDS.4444 or ERR2221289.contigs.RAST.CDS.372. MetaNetX MNXR100360.
- Glycyl-L-tyrosine + H2O ⇌ Glycine + L-tyrosine in the cytosol. Hydrolysis of Glycyl-L-tyrosine (EC 3.4.11.23), encoded by (ERR2221289.contigs.RAST.CDS.5955 or ERR2221289.contigs.RAST.CDS.3788) or (ERR2221289.contigs.RAST.CDS.6009 or ERR2221289.contigs.RAST.CDS.5078) or ERR2221289.contigs.RAST.CDS.412 or ERR2221289.contigs.RAST.CDS.5448 or ERR2221289.contigs.RAST.CDS.372 or ERR2221289.contigs.RAST.CDS.4444 or ERR2221289.contigs.RAST.CDS.372. MetaNetX MNXR29607.
- Gly-Cys + H2O → L-cysteine + Glycine in the cytosol. Gly-Cys aminopeptidase, encoded by (ERR2221289.contigs.RAST.CDS.3788 or ERR2221289.contigs.RAST.CDS.5955) or (ERR2221289.contigs.RAST.CDS.6009 or ERR2221289.contigs.RAST.CDS.5078) or ERR2221289.contigs.RAST.CDS.412 or ERR2221289.contigs.RAST.CDS.5448 or ERR2221289.contigs.RAST.CDS.372 or ERR2221289.contigs.RAST.CDS.4444 or ERR2221289.contigs.RAST.CDS.372. MetaNetX MNXR29604.

Genes: ERR2221289.contigs.RAST.CDS.5955, ERR2221289.contigs.RAST.CDS.3788, ERR2221289.contigs.RAST.CDS.6009, ERR2221289.contigs.RAST.CDS.5078, ERR2221289.contigs.RAST.CDS.412, ERR2221289.contigs.RAST.CDS.5448, ERR2221289.contigs.RAST.CDS.372, ERR2221289.contigs.RAST.CDS.4444

Subsystem: Peptide metabolism